AGORA2 Escherichia coli KTE179: Glycerophospholipid metabolism (part 2 of 2)
Organism: Escherichia coli KTE179
204 reactions and 78 genes.

- proton + Phosphatidylserine (14-methyl-hexadecanoyl, anteiso-C17) → Carbon dioxide + Phosphatidylethanolamine (14-methyl-hexadecanoyl, anteiso-C17) in the cytosol. anteisoheptadecanoyl-phosphatidylserine decarboxylase (EC 4.1.1.65), encoded by WKW_RS02230. MetaNetX MNXR28690.
- Glycerol 3-phosphate + proton + fa1coa,Iso-C14:0 CoA Isotetradecanoyl-CoA → 1-isotetradecanoyl-sn-glycerol 3-phosphate (12-methyl-tridecanoyl, iso-C14) + Coenzyme A in the cytosol. isotetradecanoyl-glycerol-3-phosphate O-acyltransferase (EC 2.3.1.15), encoded by (WP_001272796.1 or WKW_RS02970) or (WKW_RS07940 and WKW_RS18460). MetaNetX MNXR28664.
- 1-isotetradecanoyl-sn-glycerol 3-phosphate (12-methyl-tridecanoyl, iso-C14) + fa1coa,Iso-C14:0 CoA Isotetradecanoyl-CoA → Coenzyme A + proton + 1,2-diisotetradecanoyl-sn-glycerol 3-phosphate (12-methyl-tridecanoyl, iso-C14) in the cytosol. isotetradecanoyl-1-acylglycerol-3-phosphate O-acyltransferase (EC 2.3.1.51), encoded by WKW_RS08180 or WP_000965712.1. MetaNetX MNXR28673.
- CTP + proton + 1,2-diisotetradecanoyl-sn-glycerol 3-phosphate (12-methyl-tridecanoyl, iso-C14) → CDP-1,2-diisotetradecanoylglycerol (12-methyl-tridecanoyl, iso-C14) + Diphosphate in the cytosol. isotetradecanoyl-phosphatidate cytidylyltransferase (EC 2.7.7.41), encoded by WKW_RS23110 or WKW_RS16935 or WP_000922441.1. MetaNetX MNXR80503.
- CDP-1,2-diisotetradecanoylglycerol (12-methyl-tridecanoyl, iso-C14) + Glycerol 3-phosphate → CMP + proton + Phosphatidylglycerophosphate (12-methyltridecanoyl, iso-C14) in the cytosol. isotetradecanoyl-CDPdiacylglycerolsn-glycerol-3-phosphate 3-phosphatidyltransferase (EC 2.7.8.5), encoded by WKW_RS16940 or WP_001160187.1 or WKW_RS14755. MetaNetX MNXR28718.
- Water + Phosphatidylglycerophosphate (12-methyltridecanoyl, iso-C14) → Phosphatidylglycerol (12-methyltridecanoyl, iso-C14) + hydrogenphosphate in the cytosol. isotetradecanoyl-Phosphatidylglycerophosphate phosphohydrolase (EC 3.1.3.27), encoded by (WP_000154049.1 or WKW_RS21795) or (WP_001256553.1 or WKW_RS17430). MetaNetX MNXR28724.
- CDP-1,2-diisotetradecanoylglycerol (12-methyl-tridecanoyl, iso-C14) + L-serine → CMP + proton + Phosphatidylserine (12-methyl-tridecanoyl, iso-C14) in the cytosol. isotetradecanoyl-CDPdiacylglycerol-serine O-phosphatidyltransferase (EC 2.7.8.8), encoded by WKW_RS10895. MetaNetX MNXR28685.
- proton + Phosphatidylserine (12-methyl-tridecanoyl, iso-C14) → Carbon dioxide + Phosphatidylethanolamine (12-methyl-tridecanoyl, iso-C14) in the cytosol. isotetradecanoyl-phosphatidylserine decarboxylase (EC 4.1.1.65), encoded by WKW_RS02230. MetaNetX MNXR28691.
- Glycerol 3-phosphate + proton + fa3coa,Iso-C15:0 CoA Isopentadecanoyl-CoA → 1-isopentadecanoyl-sn-glycerol 3-phosphate (13-methyl-tetradecanoyl, iso-C15) + Coenzyme A in the cytosol. isopentadecanoyl-glycerol-3-phosphate O-acyltransferase (EC 2.3.1.15), encoded by (WP_001272796.1 or WKW_RS02970) or (WKW_RS07940 and WKW_RS18460). MetaNetX MNXR28665.
- 1-isopentadecanoyl-sn-glycerol 3-phosphate (13-methyl-tetradecanoyl, iso-C15) + fa3coa,Iso-C15:0 CoA Isopentadecanoyl-CoA → Coenzyme A + proton + 1,2-diisopentadecanoyl-sn-glycerol 3-phosphate (13-methyl-tetradecanoyl, iso-C15) in the cytosol. isopentadecanoyl-1-acylglycerol-3-phosphate O-acyltransferase (EC 2.3.1.51), encoded by WKW_RS08180 or WP_000965712.1. MetaNetX MNXR28674.
- CTP + proton + 1,2-diisopentadecanoyl-sn-glycerol 3-phosphate (13-methyl-tetradecanoyl, iso-C15) → CDP-1,2-diisopentadecanoylglycerol (13-methyl-tetradecanoyl, iso-C15) + Diphosphate in the cytosol. isopentadecanoyl-phosphatidate cytidylyltransferase (EC 2.7.7.41), encoded by WKW_RS16935 or WP_000922441.1 or WKW_RS23110. MetaNetX MNXR80504.
- CDP-1,2-diisopentadecanoylglycerol (13-methyl-tetradecanoyl, iso-C15) + Glycerol 3-phosphate → CMP + proton + Phosphatidylglycerophosphate (13-methyltetradecanoyl, iso-C15) in the cytosol. isopentadecanoyl-CDPdiacylglycerolsn-glycerol-3-phosphate 3-phosphatidyltransferase (EC 2.7.8.5), encoded by WP_001160187.1 or WKW_RS14755 or WKW_RS16940. MetaNetX MNXR28719.
- Water + Phosphatidylglycerophosphate (13-methyltetradecanoyl, iso-C15) → Phosphatidylglycerol (13-methyltetradecanoyl, iso-C15) + hydrogenphosphate in the cytosol. isopentadecanoyl-Phosphatidylglycerophosphate phosphohydrolase (EC 3.1.3.27), encoded by (WKW_RS21795 or WP_000154049.1) or (WP_001256553.1 or WKW_RS17430). MetaNetX MNXR28725.
- CDP-1,2-diisopentadecanoylglycerol (13-methyl-tetradecanoyl, iso-C15) + L-serine → CMP + proton + Phosphatidylserine (13-methyl-tetradecanoyl, iso-C15) in the cytosol. isopentadecanoyl-CDPdiacylglycerol-serine O-phosphatidyltransferase (EC 2.7.8.8), encoded by WKW_RS10895. MetaNetX MNXR28686.
- proton + Phosphatidylserine (13-methyl-tetradecanoyl, iso-C15) → Carbon dioxide + Phosphatidylethanolamine (13-methyl-tetradecanoyl, iso-C15) in the cytosol. isopentadecanoyl-phosphatidylserine decarboxylase (EC 4.1.1.65), encoded by WKW_RS02230. MetaNetX MNXR28692.
- Glycerol 3-phosphate + proton + fa6coa,Iso-C16:0 CoA Isohexadecanoyl-CoA → 1-isohexadecanoyl-sn-glycerol 3-phosphate (14-methyl-pentadecanoyl, iso-C16) + Coenzyme A in the cytosol. isohexadecanoyl-glycerol-3-phosphate O-acyltransferase (EC 2.3.1.15), encoded by (WKW_RS02970 or WP_001272796.1) or (WKW_RS18460 and WKW_RS07940). MetaNetX MNXR28667.
- 1-isohexadecanoyl-sn-glycerol 3-phosphate (14-methyl-pentadecanoyl, iso-C16) + fa6coa,Iso-C16:0 CoA Isohexadecanoyl-CoA → Coenzyme A + proton + 1,2-diisohexadecanoyl-sn-glycerol 3-phosphate (14-methyl-pentadecanoyl, iso-C16) in the cytosol. isohexadecanoyl-1-acylglycerol-3-phosphate O-acyltransferase (EC 2.3.1.51), encoded by WKW_RS08180 or WP_000965712.1. MetaNetX MNXR28676.
- CTP + proton + 1,2-diisohexadecanoyl-sn-glycerol 3-phosphate (14-methyl-pentadecanoyl, iso-C16) → CDP-1,2-diisohexadecanoylglycerol (14-methyl-pentadecanoyl, iso-C16) + Diphosphate in the cytosol. isohexadecanoyl-phosphatidate cytidylyltransferase (EC 2.7.7.41), encoded by WP_000922441.1 or WKW_RS16935 or WKW_RS23110. MetaNetX MNXR80506.
- CDP-1,2-diisohexadecanoylglycerol (14-methyl-pentadecanoyl, iso-C16) + Glycerol 3-phosphate → CMP + proton + Phosphatidylglycerophosphate (14-methylpentadecanoyl, iso-C16) in the cytosol. isohexadecanoyl-CDPdiacylglycerolsn-glycerol-3-phosphate 3-phosphatidyltransferase (EC 2.7.8.5), encoded by WKW_RS14755 or WP_001160187.1 or WKW_RS16940. MetaNetX MNXR28721.
- Water + Phosphatidylglycerophosphate (14-methylpentadecanoyl, iso-C16) → Phosphatidylglycerol (14-methylpentadecanoyl, iso-C16) + hydrogenphosphate in the cytosol. isohexadecanoyl-Phosphatidylglycerophosphate phosphohydrolase (EC 3.1.3.27), encoded by (WKW_RS21795 or WP_000154049.1) or (WP_001256553.1 or WKW_RS17430). MetaNetX MNXR28727.
- CDP-1,2-diisohexadecanoylglycerol (14-methyl-pentadecanoyl, iso-C16) + L-serine → CMP + proton + Phosphatidylserine (14-methyl-pentadecanoyl, iso-C16) in the cytosol. isohexadecanoyl-CDPdiacylglycerol-serine O-phosphatidyltransferase (EC 2.7.8.8), encoded by WKW_RS10895. MetaNetX MNXR28688.
- proton + Phosphatidylserine (14-methyl-pentadecanoyl, iso-C16) → Carbon dioxide + Phosphatidylethanolamine (14-methyl-pentadecanoyl, iso-C16) in the cytosol. isohexadecanoyl-phosphatidylserine decarboxylase (EC 4.1.1.65), encoded by WKW_RS02230. MetaNetX MNXR28694.
- Glycerol 3-phosphate + fa11coa, Iso-C17:0 CoA Isoheptadecanoyl-CoA → 1-isoheptadecanoyl-sn-glycerol 3-phosphate (15-methyl-hexadecanoyl, iso-C17) + Coenzyme A in the cytosol. isoheptadecanoyl-glycerol-3-phosphate O-acyltransferase (EC 2.3.1.15), encoded by (WP_001272796.1 or WKW_RS02970) or (WKW_RS18460 and WKW_RS07940). MetaNetX MNXR28662.
- 1-isoheptadecanoyl-sn-glycerol 3-phosphate (15-methyl-hexadecanoyl, iso-C17) + fa11coa, Iso-C17:0 CoA Isoheptadecanoyl-CoA → Coenzyme A + 1,2-diisoheptadecanoyl-sn-glycerol 3-phosphate (15-methyl-hexadecanoyl, iso-C17) in the cytosol. isoheptadecanoyl-1-acylglycerol-3-phosphate O-acyltransferase (EC 2.3.1.51), encoded by WKW_RS08180 or WP_000965712.1. MetaNetX MNXR28672.
- CTP + proton + 1,2-diisoheptadecanoyl-sn-glycerol 3-phosphate (15-methyl-hexadecanoyl, iso-C17) → CDP-1,2-diisoheptadecanoylglycerol (15-methyl-hexadecanoyl, iso-C17) + Diphosphate in the cytosol. isoheptadecanoyl-phosphatidate cytidylyltransferase (EC 2.7.7.41), encoded by WKW_RS23110 or WP_000922441.1 or WKW_RS16935. MetaNetX MNXR80501.
- CDP-1,2-diisoheptadecanoylglycerol (15-methyl-hexadecanoyl, iso-C17) + Glycerol 3-phosphate → CMP + proton + Phosphatidylglycerophosphate (15-methyl-hexadecanoyl, iso-C17) in the cytosol. isoheptadecanoyl-CDPdiacylglycerolsn-glycerol-3-phosphate 3-phosphatidyltransferase (EC 2.7.8.5), encoded by WKW_RS16940 or WKW_RS14755 or WP_001160187.1. MetaNetX MNXR28716.
- Water + Phosphatidylglycerophosphate (15-methyl-hexadecanoyl, iso-C17) → Phosphatidylglycerol (15-methyl-hexadecanoyl, iso-C17) + hydrogenphosphate in the cytosol. isoheptadecanoyl-Phosphatidylglycerophosphate phosphohydrolase (EC 3.1.3.27), encoded by (WKW_RS21795 or WP_000154049.1) or (WKW_RS17430 or WP_001256553.1). MetaNetX MNXR28722.
- CDP-1,2-diisoheptadecanoylglycerol (15-methyl-hexadecanoyl, iso-C17) + L-serine → CMP + proton + Phosphatidylserine (15-methyl-hexadecanoyl, iso-C17) in the cytosol. isoheptadecanoyl-CDPdiacylglycerol-serine O-phosphatidyltransferase (EC 2.7.8.8), encoded by WKW_RS10895. MetaNetX MNXR28683.
- proton + Phosphatidylserine (15-methyl-hexadecanoyl, iso-C17) → Carbon dioxide + Phosphatidylethanolamine (15-methyl-hexadecanoyl, iso-C17) in the cytosol. isoheptadecanoyl-phosphatidylserine decarboxylase (EC 4.1.1.65), encoded by WKW_RS02230. MetaNetX MNXR28689.
- Glycerol 3-phosphate + Nicotinamide adenine dinucleotide ⇌ Dihydroxyacetone phosphate + proton + Nicotinamide adenine dinucleotide - reduced in the cytosol. Glycerol-3-Phosphate Dehydrogenase (NAD) (EC 1.1.1.94), encoded by WKW_RS05185 or WKW_RS05185. MetaNetX MNXR2438.
- Dihydroxyacetone phosphate + Water → glycerone + hydrogenphosphate in the cytosol. Alkaline Phosphatase (EC 3.1.3.1), encoded by (WKW_RS21960 or WP_000814404.1) or WP_000114251.1. MetaNetX MNXR662.
- Acyl coenzyme A + Dihydroxyacetone phosphate ⇌ 1-acylglycerone 3-phosphate(2-) + Coenzyme A + proton in the cytosol. Acyl-CoA:glycerone-phosphate O-acyltransferase, encoded by WP_001122785.1 or WKW_RS03145.
- Glycerol 3-phosphate + Nicotinamide adenine dinucleotide phosphate → Dihydroxyacetone phosphate + proton + Nicotinamide adenine dinucleotide phosphate - reduced in the cytosol. glycerol-3-phosphate dehydrogenase (NADP) (EC 1.1.1.94), encoded by WKW_RS05185 or WKW_RS05185. Rhea 11099; KEGG R00844; MetaNetX MNXR99877.
- Glycerol 3-phosphate + Ubiquinone-8 → Dihydroxyacetone phosphate + Ubiquinol-8 in the cytosol. glycerol-3-phosphate dehydrogenase (ubiquinone-8) (EC 1.1.99.5), encoded by WP_000448161.1. MetaNetX MNXR69074.
- Glycerol 3-phosphate + Menaquinone 8 → Dihydroxyacetone phosphate + Menaquinol 8 in the cytosol. glycerol-3-phosphate dehydrogenase (menaquinone-8) (EC 1.1.99.5), encoded by WKW_RS06240 or (WKW_RS12670 and (WP_001209932.1 or WKW_RS12665)). MetaNetX MNXR26706.
- 2-Demethylmenaquinone 8 + Glycerol 3-phosphate → 2-Demethylmenaquinol 8 + Dihydroxyacetone phosphate in the cytosol. glycerol-3-phosphate dehydrogenase (demethylmenaquinone-8) (EC 1.1.99.5), encoded by WKW_RS06240 or (WKW_RS12670 and (WKW_RS12665 or WP_001209932.1)). MetaNetX MNXR69075.
- Flavin adenine dinucleotide oxidized + Glycerol 3-phosphate → Dihydroxyacetone phosphate + Flavin adenine dinucleotide reduced in the cytosol. glycerol 3 phosphate dehydrogenase FAD irreversible, encoded by (WKW_RS12665 or WP_001209932.1) or WKW_RS06240 or WKW_RS12670 or WP_000448161.1.
- CDP-1,2-ditetradecanoylglycerol + L-serine → CMP + proton + phosphatidylserine (ditetradecanoyl, n-C14:0) in the cytosol. Phosphatidylserine syntase (n-C14:0) (EC 2.7.8.8), encoded by WKW_RS10895. MetaNetX MNXR69813.
- proton + phosphatidylserine (ditetradecanoyl, n-C14:0) → Carbon dioxide + phosphatidylethanolamine (ditetradecanoyl, n-C14:0) in the cytosol. Phosphatidylserine decarboxylase (n-C14:0) (EC 4.1.1.65), encoded by WKW_RS02230. MetaNetX MNXR69802.
- N-Acyl-L-amino acid + Water ⇌ R total + proton + L-2-Amino acid in the cytosol. N-Acyl-L-amino-acid amidohydrolase, encoded by WP_001277797.1.
- ATP + Coenzyme A + Pimelate → AMP + Pimeloyl-CoA + Diphosphate in the cytosol. 6-carboxyhexanoate-CoA ligase (EC 6.2.1.14), no gene assigned. MetaNetX MNXR1141.
- 1,2-Diacyl-sn-glycerol (didodecanoyl, n-C12:0) + ATP → ADP + proton + 1,2-didodecanoyl-sn-glycerol 3-phosphate in the cytosol. diacylglycerol kinase (n-C12:0) (EC 2.7.1.107), encoded by WP_000002899.1 or WKW_RS02965. MetaNetX MNXR94179.
- 1,2-Diacyl-sn-glycerol (ditetradecanoyl, n-C14:0) + ATP → ADP + proton + 1,2-ditetradecanoyl-sn-glycerol 3-phosphate in the cytosol. diacylglycerol kinase (n-C14:0) (EC 2.7.1.107), encoded by WKW_RS02965 or WP_000002899.1. MetaNetX MNXR94180.
- 1,2-Diacyl-sn-glycerol (ditetradec-7-enoyl, n-C14:1) + ATP → ADP + proton + 1,2-ditetradec-7-enoyl-sn-glycerol 3-phosphate in the cytosol. diacylglycerol kinase (n-C14:1) (EC 2.7.1.107), encoded by WKW_RS02965 or WP_000002899.1. MetaNetX MNXR94181.
- 1,2-Diacyl-sn-glycerol (dihexadecanoyl, n-C16:0) + ATP → ADP + proton + 1,2-dihexadecanoyl-sn-glycerol 3-phosphate in the cytosol. diacylglycerol kinase (n-C16:0) (EC 2.7.1.107), encoded by WP_000002899.1 or WKW_RS02965. MetaNetX MNXR82117.
- 1,2-Diacyl-sn-glycerol (dihexadec-9-enoyl, n-C16:1) + ATP → ADP + proton + 1,2-dihexadec-9-enoyl-sn-glycerol 3-phosphate in the cytosol. diacylglycerol kinase (n-C16:1) (EC 2.7.1.107), encoded by WP_000002899.1 or WKW_RS02965. MetaNetX MNXR94182.
- 1,2-Diacyl-sn-glycerol (dioctadecanoyl, n-C18:0) + ATP → ADP + proton + 1,2-dioctadecanoyl-sn-glycerol 3-phosphate in the cytosol. diacylglycerol kinase (n-C18:0) (EC 2.7.1.107), encoded by WP_000002899.1 or WKW_RS02965. MetaNetX MNXR94183.
- 1,2-Diacyl-sn-glycerol (dioctadec-11-enoyl, n-C18:1) + ATP → ADP + proton + 1,2-dioctadec-11-enoyl-sn-glycerol 3-phosphate in the cytosol. diacylglycerol kinase (n-C18:1) (EC 2.7.1.107), encoded by WKW_RS02965 or WP_000002899.1. MetaNetX MNXR94184.
- (2-Aminoethyl)phosphonate + CTP + proton → CMP-2-aminoethylphosphonate + Diphosphate in the cytosol. Ethanolamine-Phosphate Cytidylyltransferase (EC 2.7.7.14), encoded by WKW_RS20735.
- sn-Glycero-3-phosphocholine + Water → Choline + Glycerol 3-phosphate + proton in the cytosol. Glycerophosphodiester Phosphodiesterase (Glycerophosphocholine) (EC 3.1.4.2, 3.1.4.46), encoded by (WP_000073603.1 or WP_000779084.1 or WKW_RS06100) or WKW_RS12680. Rhea 16064; KEGG R01030; MetaNetX MNXR100410.
- Choline + Nicotinamide adenine dinucleotide phosphate ⇌ betaine aldehyde + proton + Nicotinamide adenine dinucleotide phosphate - reduced in the cytosol. Choline dehydrogenase (NADP), encoded by WP_000135343.1 or WKW_RS20555 or WKW_RS16635 or WKW_RS03815 or WP_001058819.1 or WKW_RS17750 or WP_000234743.1 or WKW_RS05270 or WKW_RS22345 or WP_000645197.1 or WP_001468551.1 or WKW_RS01715.
- cholesterol + Phosphatidylcholine → lysophosphatidylcholine + cholesterol ester in the cytosol. Phosphatidylcholine:Sterol O-Acyltransferase (EC 2.3.1.43), encoded by WKW_RS20120 or WP_000524959.1 or WP_000638121.1. Rhea 21207; KEGG R02114.
- 2-Acyl-Sn-Glycero-3-Phosphocholine ⇌ lysophosphatidylcholine in the cytosol. Lysolecithin 2,3-acylmutase, encoded by WKW_RS07425 or WP_000071137.1.
- 1,2-Dianteisoheptadecanoyl-sn-glycerol + ATP → ADP + proton + 1,2-dianteisoheptadecanoyl-sn-glycerol 3-phosphate (14-methyl-hexadecanoyl, anteiso-C17) in the cytosol. anteisoheptadecanoyl-Diacylglycerol kinase (EC 2.7.1.107), encoded by WKW_RS02965 or WP_000002899.1. MetaNetX MNXR28711.
- 1,2-Dianteisopentadecanoyl-sn-glycerol + ATP → ADP + proton + 1,2-dianteisopentadecanoyl-sn-glycerol 3-phosphate (12-methyl-tetradecanoyl, anteiso-C15) in the cytosol. anteisopentadecanoyl-Diacylglycerol kinase (EC 2.7.1.107), encoded by WP_000002899.1 or WKW_RS02965. MetaNetX MNXR28714.
- 1,2-Diisoheptadecanoyl-sn-glycerol + ATP → ADP + proton + 1,2-diisoheptadecanoyl-sn-glycerol 3-phosphate (15-methyl-hexadecanoyl, iso-C17) in the cytosol. isoheptadecanoyl-Diacylglycerol kinase (EC 2.7.1.107), encoded by WP_000002899.1 or WKW_RS02965. MetaNetX MNXR28710.
- 1,2-Diisohexadecanoyl-sn-glycerol + ATP → ADP + proton + 1,2-diisohexadecanoyl-sn-glycerol 3-phosphate (14-methyl-pentadecanoyl, iso-C16) in the cytosol. isohexadecanoyl-Diacylglycerol kinase (EC 2.7.1.107), encoded by WKW_RS02965 or WP_000002899.1. MetaNetX MNXR28715.
- 1,2-Diisopentadecanoyl-sn-glycerol + ATP → ADP + proton + 1,2-diisopentadecanoyl-sn-glycerol 3-phosphate (13-methyl-tetradecanoyl, iso-C15) in the cytosol. isopentadecanoyl-Diacylglycerol kinase (EC 2.7.1.107), encoded by WKW_RS02965 or WP_000002899.1. MetaNetX MNXR28713.
- 1,2-Diisotetradecanoyl-sn-glycerol + ATP → ADP + proton + 1,2-diisotetradecanoyl-sn-glycerol 3-phosphate (12-methyl-tridecanoyl, iso-C14) in the cytosol. isotetradecanoyl-Diacylglycerol kinase (EC 2.7.1.107), encoded by WP_000002899.1 or WKW_RS02965. MetaNetX MNXR28712.
- 1-Acyl-sn-glycero-3-phosphoethanolamine (n-C12:0) + Water → laurate + sn-Glycero-3-phosphoethanolamine + proton in the cytosol. Lysophospholipase L1 (2-acylglycerophosphoethanolamine, n-C12:0) (EC 3.1.1.5), encoded by WKW_RS04150 or WP_000487668.1. MetaNetX MNXR94194.
- sn-Glycero-3-phosphoethanolamine + Water → Ethanolamine + Glycerol 3-phosphate + proton in the cytosol. Glycerophosphodiester phosphodiesterase (Glycerophosphoethanolamine) (EC 3.1.4.46), encoded by (WP_000779084.1 or WKW_RS06100 or WP_000073603.1) or WKW_RS12680. MetaNetX MNXR2803.
- 1-Acyl-sn-glycero-3-phosphoethanolamine (n-C14:0) + Water → sn-Glycero-3-phosphoethanolamine + proton + tetradecanoate (n-C14:0) in the cytosol. Lysophospholipase L1 (2-acylglycerophosphoethanolamine, n-C14:0) (EC 3.1.1.5), encoded by WKW_RS04150 or WP_000487668.1. MetaNetX MNXR3277.
- 1-Acyl-sn-glycero-3-phosphoethanolamine (n-C14:1) + Water → sn-Glycero-3-phosphoethanolamine + proton + tetradecenoate (n-C14:1) in the cytosol. Lysophospholipase L1 (2-acylglycerophosphoethanolamine, n-C14:1) (EC 3.1.1.5), encoded by WP_000487668.1 or WKW_RS04150. MetaNetX MNXR94195.
- 1-Acyl-sn-glycero-3-phosphoethanolamine (n-C16:0) + Water → sn-Glycero-3-phosphoethanolamine + proton + Hexadecanoate (n-C16:0) in the cytosol. Lysophospholipase L1 (2-acylglycerophosphoethanolamine, n-C16:0) (EC 3.1.1.5), encoded by WKW_RS04150 or WP_000487668.1. MetaNetX MNXR3279.
- 1-Acyl-sn-glycero-3-phosphoethanolamine (n-C16:1) + Water → sn-Glycero-3-phosphoethanolamine + proton + Hexadecenoate (n-C16:1) in the cytosol. Lysophospholipase L1 (2-acylglycerophosphoethanolamine, n-C16:1) (EC 3.1.1.5), encoded by WP_000487668.1 or WKW_RS04150. MetaNetX MNXR94196.
- 1-Acyl-sn-glycero-3-phosphoethanolamine (n-C18:0) + Water → sn-Glycero-3-phosphoethanolamine + proton + octadecanoate (n-C18:0) in the cytosol. Lysophospholipase L1 (2-acylglycerophosphoethanolamine, n-C18:0) (EC 3.1.1.5), encoded by WP_000487668.1 or WKW_RS04150. MetaNetX MNXR80382.
- 1-Acyl-sn-glycero-3-phosphoethanolamine (n-C18:1) + Water → sn-Glycero-3-phosphoethanolamine + proton + octadecenoate (n-C18:1) in the cytosol. Lysophospholipase L1 (2-acylglycerophosphoethanolamine, n-C18:1) (EC 3.1.1.5), encoded by WKW_RS04150 or WP_000487668.1. MetaNetX MNXR80383.
- 1-Acyl-sn-glycero-3-phosphoglycerol (n-C12:0) + Water → laurate + Glycerophosphoglycerol + proton in the cytosol. Lysophospholipase L1 (2-acylglycerophosphoglycerol, n-C12:0) (EC 3.1.1.5), encoded by WP_000487668.1 or WKW_RS04150. MetaNetX MNXR94197.
- Glycerophosphoglycerol + Water → Glycerol 3-phosphate + Glycerol + proton in the cytosol. Glycerophosphodiester phosphodiesterase (Glycerophosphoglycerol) (EC 3.1.4.46), encoded by (WP_000073603.1 or WKW_RS06100 or WP_000779084.1) or WKW_RS12680. MetaNetX MNXR69183.
- 1-Acyl-sn-glycero-3-phosphoglycerol (n-C14:0) + Water → Glycerophosphoglycerol + proton + tetradecanoate (n-C14:0) in the cytosol. Lysophospholipase L1 (2-acylglycerophosphoglycerol, n-C14:0) (EC 3.1.1.5), encoded by WP_000487668.1 or WKW_RS04150. MetaNetX MNXR94198.
- 1-Acyl-sn-glycero-3-phosphoglycerol (n-C14:1) + Water → Glycerophosphoglycerol + proton + tetradecenoate (n-C14:1) in the cytosol. Lysophospholipase L1 (2-acylglycerophosphoglycerol, n-C14:1) (EC 3.1.1.5), encoded by WP_000487668.1 or WKW_RS04150. MetaNetX MNXR94199.
- 1-Acyl-sn-glycero-3-phosphoglycerol (n-C16:0) + Water → Glycerophosphoglycerol + proton + Hexadecanoate (n-C16:0) in the cytosol. Lysophospholipase L1 (2-acylglycerophosphoglycerol, n-C16:0) (EC 3.1.1.5), encoded by WKW_RS04150 or WP_000487668.1. MetaNetX MNXR94200.
- 1-Acyl-sn-glycero-3-phosphoglycerol (n-C16:1) + Water → Glycerophosphoglycerol + proton + Hexadecenoate (n-C16:1) in the cytosol. Lysophospholipase L1 (2-acylglycerophosphoglycerol, n-C16:1) (EC 3.1.1.5), encoded by WP_000487668.1 or WKW_RS04150. MetaNetX MNXR94201.
- 1-Acyl-sn-glycero-3-phosphoglycerol (n-C18:0) + Water → Glycerophosphoglycerol + proton + octadecanoate (n-C18:0) in the cytosol. Lysophospholipase L1 (2-acylglycerophosphoglycerol, n-C18:0) (EC 3.1.1.5), encoded by WP_000487668.1 or WKW_RS04150. MetaNetX MNXR94202.
- 1-Acyl-sn-glycero-3-phosphoglycerol (n-C18:1) + Water → Glycerophosphoglycerol + proton + octadecenoate (n-C18:1) in the cytosol. Lysophospholipase L1 (2-acylglycerophosphoglycerol, n-C18:1) (EC 3.1.1.5), encoded by WKW_RS04150 or WP_000487668.1. MetaNetX MNXR69346.
- 2-dodecanoyl-sn-glycerol 3-phosphate + Water → laurate + Glycerol 3-phosphate + 2 proton in the cytosol. Lysophospholipase L2 (2-acylglycerophosphotidate, n-C12:0) (EC 3.1.1.5), encoded by WP_000487668.1 or WKW_RS04150. MetaNetX MNXR69347.
- 2-tetradecanoyl-sn-glycerol 3-phosphate + Water → Glycerol 3-phosphate + 2 proton + tetradecanoate (n-C14:0) in the cytosol. Lysophospholipase L2 (2-acylglycerophosphotidate, n-C14:0) (EC 3.1.1.5), encoded by WKW_RS04150 or WP_000487668.1. MetaNetX MNXR69348.
- 2-tetradec-7-enoyl-sn-glycerol 3-phosphate + Water → Glycerol 3-phosphate + 2 proton + tetradecenoate (n-C14:1) in the cytosol. Lysophospholipase L2 (2-acylglycerophosphotidate, n-C14:1) (EC 3.1.1.5), encoded by WKW_RS04150 or WP_000487668.1. MetaNetX MNXR69349.
- 2-hexadecanoyl-sn-glycerol 3-phosphate + Water → Glycerol 3-phosphate + 2 proton + Hexadecanoate (n-C16:0) in the cytosol. Lysophospholipase L2 (2-acylglycerophosphotidate, n-C16:0) (EC 3.1.1.5), encoded by WP_000487668.1 or WKW_RS04150. MetaNetX MNXR83224.
- 2-hexadec-9-enoyl-sn-glycerol 3-phosphate + Water → Glycerol 3-phosphate + 2 proton + Hexadecenoate (n-C16:1) in the cytosol. Lysophospholipase L2 (2-acylglycerophosphotidate, n-C16:1) (EC 3.1.1.5), encoded by WP_000487668.1 or WKW_RS04150. MetaNetX MNXR80385.
- 2-octadecanoyl-sn-glycerol 3-phosphate + Water → Glycerol 3-phosphate + 2 proton + octadecanoate (n-C18:0) in the cytosol. Lysophospholipase L2 (2-acylglycerophosphotidate, n-C18:0) (EC 3.1.1.5), encoded by WP_000487668.1 or WKW_RS04150. MetaNetX MNXR83225.
- 2-octadec-11-enoyl-sn-glycerol 3-phosphate + Water → Glycerol 3-phosphate + 2 proton + octadecenoate (n-C18:1) in the cytosol. Lysophospholipase L2 (2-acylglycerophosphotidate, n-C18:1) (EC 3.1.1.5), encoded by WP_000487668.1 or WKW_RS04150. MetaNetX MNXR69352.
- 2-Acyl-sn-glycero-3-phosphoethanolamine (n-C12:0) + Water → laurate + sn-Glycero-3-phosphoethanolamine + proton in the cytosol. Lysophospholipase L2 (2-acylglycerophosphoethanolamine, n-C12:0) (EC 3.1.1.5), encoded by WKW_RS04150 or WP_000487668.1. MetaNetX MNXR94217.
- 2-Acyl-sn-glycero-3-phosphoethanolamine (n-C14:0) + Water → sn-Glycero-3-phosphoethanolamine + proton + tetradecanoate (n-C14:0) in the cytosol. Lysophospholipase L2 (2-acylglycerophosphoethanolamine, n-C14:0) (EC 3.1.1.5), encoded by WKW_RS04150 or WP_000487668.1. MetaNetX MNXR3312.
- 2-Acyl-sn-glycero-3-phosphoethanolamine (n-C14:1) + Water → sn-Glycero-3-phosphoethanolamine + proton + tetradecenoate (n-C14:1) in the cytosol. Lysophospholipase L2 (2-acylglycerophosphoethanolamine, n-C14:1) (EC 3.1.1.5), encoded by WKW_RS04150 or WP_000487668.1. MetaNetX MNXR94218.
- 2-Acyl-sn-glycero-3-phosphoethanolamine (n-C16:0) + Water → sn-Glycero-3-phosphoethanolamine + proton + Hexadecanoate (n-C16:0) in the cytosol. Lysophospholipase L2 (2-acylglycerophosphoethanolamine, n-C16:0) (EC 3.1.1.5), encoded by WP_000487668.1 or WKW_RS04150. MetaNetX MNXR69370.
- 2-Acyl-sn-glycero-3-phosphoethanolamine (n-C16:1) + Water → sn-Glycero-3-phosphoethanolamine + proton + Hexadecenoate (n-C16:1) in the cytosol. Lysophospholipase L2 (2-acylglycerophosphoethanolamine, n-C16:1) (EC 3.1.1.5), encoded by WKW_RS04150 or WP_000487668.1. MetaNetX MNXR94219.
- 2-Acyl-sn-glycero-3-phosphoethanolamine (n-C18:0) + Water → sn-Glycero-3-phosphoethanolamine + proton + octadecanoate (n-C18:0) in the cytosol. Lysophospholipase L2 (2-acylglycerophosphoethanolamine, n-C18:0) (EC 3.1.1.5), encoded by WKW_RS04150 or WP_000487668.1. MetaNetX MNXR69371.
- 2-Acyl-sn-glycero-3-phosphoethanolamine (n-C18:1) + Water → sn-Glycero-3-phosphoethanolamine + proton + octadecenoate (n-C18:1) in the cytosol. Lysophospholipase L2 (2-acylglycerophosphoethanolamine, n-C18:1) (EC 3.1.1.5), encoded by WKW_RS04150 or WP_000487668.1. MetaNetX MNXR94220.
- 2-Acyl-sn-glycero-3-phosphoglycerol (n-C12:0) + Water → laurate + Glycerophosphoglycerol + proton in the cytosol. Lysophospholipase L2 (2-acylglycerophosphoglycerol, n-C12:0) (EC 3.1.1.5), encoded by WP_000487668.1 or WKW_RS04150. MetaNetX MNXR94221.
- 2-Acyl-sn-glycero-3-phosphoglycerol (n-C14:0) + Water → Glycerophosphoglycerol + proton + tetradecanoate (n-C14:0) in the cytosol. Lysophospholipase L2 (2-acylglycerophosphoglycerol, n-C14:0) (EC 3.1.1.5), encoded by WKW_RS04150 or WP_000487668.1. MetaNetX MNXR94222.
- 2-Acyl-sn-glycero-3-phosphoglycerol (n-C14:1) + Water → Glycerophosphoglycerol + proton + tetradecenoate (n-C14:1) in the cytosol. Lysophospholipase L2 (2-acylglycerophosphoglycerol, n-C14:1) (EC 3.1.1.5), encoded by WP_000487668.1 or WKW_RS04150. MetaNetX MNXR94223.
- 2-Acyl-sn-glycero-3-phosphoglycerol (n-C16:0) + Water → Glycerophosphoglycerol + proton + Hexadecanoate (n-C16:0) in the cytosol. Lysophospholipase L2 (2-acylglycerophosphoglycerol, n-C16:0) (EC 3.1.1.5), encoded by WP_000487668.1 or WKW_RS04150. MetaNetX MNXR94224.
- 2-Acyl-sn-glycero-3-phosphoglycerol (n-C16:1) + Water → Glycerophosphoglycerol + proton + Hexadecenoate (n-C16:1) in the cytosol. Lysophospholipase L2 (2-acylglycerophosphoglycerol, n-C16:1) (EC 3.1.1.5), encoded by WKW_RS04150 or WP_000487668.1. MetaNetX MNXR94225.
- 2-Acyl-sn-glycero-3-phosphoglycerol (n-C18:0) + Water → Glycerophosphoglycerol + proton + octadecanoate (n-C18:0) in the cytosol. Lysophospholipase L2 (2-acylglycerophosphoglycerol, n-C18:0) (EC 3.1.1.5), encoded by WP_000487668.1 or WKW_RS04150. MetaNetX MNXR94226.
- 2-Acyl-sn-glycero-3-phosphoglycerol (n-C18:1) + Water → Glycerophosphoglycerol + proton + octadecenoate (n-C18:1) in the cytosol. Lysophospholipase L2 (2-acylglycerophosphoglycerol, n-C18:1) (EC 3.1.1.5), encoded by WP_000487668.1 or WKW_RS04150. MetaNetX MNXR94227.
- Water + Serine phosphoethanolamine ⇌ O-phosphonatoethanaminium(1-) + proton + L-serine in the cytosol. Serine-phosphoethanolamine ethanolaminephosphohydrolase, encoded by WKW_RS08080 or WKW_RS00480.
- CTP + O-phosphonatoethanaminium(1-) + proton → CDP-ethanolamine(1-) + Diphosphate in the cytosol. Phosphoethanolamine Cytidyltransferase (EC 2.7.7.14), encoded by WKW_RS20735. Rhea 24595; KEGG R02038; MetaNetX MNXR102498.
- 1-alkyl 2-acylglycerol + CDP-ethanolamine(1-) + proton → 1-alkyl 2-acylglycerol 3-phosphoethanolamine + CMP + Water in the cytosol. Alkyl Acylglycerol Phosphoethanolamine Transferase, encoded by WP_000964131.1 or WKW_RS23550.
- S-Adenosyl-L-methionine + O-phosphonatoethanaminium(1-) ⇌ N-methylethanolaminium phosphate(1-) + S-Adenosyl-L-homocysteine + proton in the cytosol. S-Adenosyl-L-Methionine:Ethanolamine-Phosphate N-Methyltransferase (EC 2.1.1.103), encoded by WP_000139094.1. KEGG R02037; MetaNetX MNXR105345.
- N-methylethanolaminium phosphate(1-) + CTP + proton ⇌ CDP-N-methylethanolamine + Diphosphate in the cytosol. CTP:N-methylethanolamine-phosphate cytidylyltransferase, encoded by WP_000246149.1 or WKW_RS09760.